Path2Models BMID000000141263: Xylene degradation
Organism: Yersinia pestis (strain D182038)
2 reactions and 2 genes.
The model assigns no subsystems; reactions are grouped by the KEGG pathway of their KEGG reaction, so a group may be only a fragment of its pathway. Arrows are two-way because the pipeline did not curate directions.

- H(+) + NADH(2-) + acetyl-CoA(4-) <=> CoA + acetaldehyde + NAD(+) in the intracellular. acetaldehyde:NAD+ oxidoreductase (CoA-acetylating) (EC 1.2.1.10), encoded by YPD8_1632.
- H(+) + NADH(2-) + dioxygen + p-cumate <=> cis-5,6-dihydroxy-4-isopropylcyclohexa-1,3-dienecarboxylate + NAD(+) in the intracellular. R05247 (EC 1.13.11.-, 1.14.12.-), encoded by YPD8_0750.

Genes: YPD8_1632, YPD8_0750